Oxidative Phosphorylation in an organism or community that the file does not name
Subsystem of Eubacterium rectale ERR1022318 (petemeng/metagenomics-best-practices), a genome-scale metabolic model of an organism or community that the file does not name. It holds 10 reactions and 6 genes.
The model file names no subsystems; reactions are grouped by the subsystem or pathway that their identifiers have in BiGG, VMH, KEGG or MetaCyc, so a group may be only a fragment of its pathway.

- 2 H+ [cytosol] + 0.5 O2 [cytosol] + Ubiquinol-8 [cytosol] → H2O [cytosol] + 2 H+ [extracellular space] + Ubiquinone-8 [cytosol]. cytochrome oxidase bd (ubiquinol-8: 2 protons) (EC 1.10.3.14), encoded by unknown genes and ERR1022318.contigs.RAST.CDS.2170 and unknown gene and ERR1022318.contigs.RAST.CDS.2171.
- L-lactate + Ubiquinone-8 → Pyruvate + Ubiquinol-8 in the cytosol. L-Lactate dehydrogenase (ubiquinone) (EC 1.1.2.3), encoded by ERR1022318.contigs.RAST.CDS.224 or ERR1022318.contigs.RAST.CDS.2663.
- L-lactate + Menaquinone 8 → Menaquinol 8 + Pyruvate in the cytosol. L-Lactate dehydrogenase (menaquinone) (EC 1.1.2.3), encoded by ERR1022318.contigs.RAST.CDS.2663 or ERR1022318.contigs.RAST.CDS.224.
- H+ + Menaquinone 8 + NADH → Menaquinol 8 + NAD+ in the cytosol. NADH dehydrogenase (menaquinone-8 & 0 protons) (EC 1.6.5.3), encoded by ERR1022318.contigs.RAST.CDS.2837.
- H+ + NADH + Ubiquinone-8 → NAD+ + Ubiquinol-8 in the cytosol. NADH dehydrogenase (ubiquinone-8 ) (EC 1.6.5.3), encoded by ERR1022318.contigs.RAST.CDS.2837.
- 2-Demethylmenaquinone 8 + H+ + NADH → 2-Demethylmenaquinol 8 + NAD+ in the cytosol. NADH dehydrogenase (demethylmenaquinone-8 & 0 protons) (EC 1.6.5.3), encoded by ERR1022318.contigs.RAST.CDS.2837.
- FADH2 + Ubiquinone-8 ⇌ FAD + Ubiquinol-8 in the cytosol. succinate dehyrdogenase (EC 1.3.99.1), no gene assigned.
- D-lactate + Ubiquinone-8 → Pyruvate + Ubiquinol-8 in the cytosol. D-lactate dehydrogenase (EC 1.1.2.4), encoded by ERR1022399.contigs.RAST.CDS.43.
- Fumarate + Ubiquinol-8 → Ubiquinone-8 + Succinate in the cytosol. fumarate reductase (EC 1.3.99.1), no gene assigned.
- Ubiquinone-8 + Succinate → Fumarate + Ubiquinol-8 in the cytosol. succinate dehydrogenase (irreversible) (EC 1.3.5.2), no gene assigned.